MetaCyc:D-galactose degradation I (Leloir pathway) in an organism or community that the file does not name
Subsystem of Model Exported from COBRA Toolbox (emilpaulitz/PCM), a genome-scale metabolic model of an organism or community that the file does not name. It holds 5 reactions and 5 genes.

reaction | equation | compartment | EC | gene rule | PMID
PGM_h: Phosphoglucomutase | beta-D-glucose 6-phosphate <=> Glucose 1-phosphate | chloroplast | 5.4.2.2 | LOC4348230 or lcl_NC_029258.1_prot_XP_015632142.1_3895 or lcl_NC_029265.1_prot_XP_015614961.1_441 | -
R08639: alpha-D-glucose 1,6-phosphomutase | 2 H+, proton + Glucose 1-phosphate <=> D-Glucose 6-phosphate | chloroplast | 5.4.2.2 | LOC4348230 or lcl_NC_029265.1_prot_XP_015614961.1_441 | -
R00955: UDP-glucose:alpha-D-galactose-1-phosphate uridylyltransferase | UDP-Glucose + alpha-D-Galactose 1-phosphate <=> UDP-alpha-D-galactose + 2 H+, proton + Glucose 1-phosphate | chloroplast | 2.7.7.12 | - | -
UGE_h: UDPG epimerase | UDP-Glucose <=> UDP-alpha-D-galactose | chloroplast | 5.1.3.2 | - | -
R01092: ATP:alpha-D-galactose 1-phosphotransferase | Adenosine 5-triphosphate + H+, proton + alpha-D-Galactose <=> Adenosine 5-diphosphate + alpha-D-Galactose 1-phosphate | chloroplast | 2.7.1.6 | Potri.008G102800 or Potri.010G148100 | -